MEint4252Balanced (celawson87/reverseEcology): Glycerol and Glycerol-3-phosphate Uptake and Utilization
Organism: an organism or community that the file does not name
4 reactions and 3 genes.

1. sn-Glycero-3-phosphoethanolamine glycerophosphohydrolase (rxn01073), EC 3.1.4.2, 3.1.4.46
   H2O + Glycerophosphoethanolamine -> Glycerol-3-phosphate + Aminoethanol  (cytoplasm)
   Genes: kb|g.236121.CDS.1044 or kb|g.236121.CDS.946

2. sn-Glycerol ABC transport (rxn05158), EC 3.6.3.20, 7.6.2.j
   ATP [cytoplasm] + H2O [cytoplasm] + Glycerol-3-phosphate [extracellular] -> ADP [cytoplasm] + H+ [cytoplasm] + Phosphate [cytoplasm] + Glycerol-3-phosphate [cytoplasm]
   Genes: kb|g.236121.CDS.274

3. Glycerophosphodiester phosphodiesterase (Glycerophosphoglycerol) (rxn08669), EC 3.1.4.46
   H2O + Glycerophosphoglycerol -> Glycerol-3-phosphate + Glycerol  (cytoplasm)
   Genes: kb|g.236121.CDS.1044 or kb|g.236121.CDS.946

4. sn-Glycero-3-phosphocholine glycerophosphohydrolase (rxn00758), EC 3.1.4.2, 3.1.4.46
   H2O + Glycerophosphocholine -> Glycerol-3-phosphate + Choline  (cytoplasm)
   Genes: kb|g.236121.CDS.1044 or kb|g.236121.CDS.946